Cardiolipin Biosynthesis CL(13:0/14:0/i-19:0/24:0) (SMP0666519)

Organism: Rattus norvegicus
Category: Metabolite Pathway / Metabolic
Propagated by homology from SMP0225832

Summary
Cardiolipin (CL) is an important component of the inner mitochondrial membrane where it constitutes about 20% of the total lipid composition. It is essential for the optimal function of numerous enzymes that are involved in mitochondrial energy metabolism (Wikipedia). Cardiolipin biosynthesis occurs mainly in the mitochondria, but there also exists an alternative synthesis route for CDP-diacylglycerol that takes place in the endoplasmic reticulum. This second route may supplement this pathway. All membrane-localized enzymes are coloured dark green in the image. First, dihydroxyacetone phosphate (or glycerone phosphate) from glycolysis is used by the cytosolic enzyme glycerol-3-phosphate dehydrogenase [NAD(+)] to synthesize sn-glycerol 3-phosphate. Second, the mitochondrial outer membrane enzyme glycerol-3-phosphate acyltransferase esterifies an acyl-group to the sn-1 position of sn-glycerol 3-phosphate to form 1-acyl-sn-glycerol 3-phosphate (lysophosphatidic acid or LPA). Third, the enzyme 1-acyl-sn-glycerol-3-phosphate acyltransferase converts LPA into phosphatidic acid (PA or 1,2-diacyl-sn-glycerol 3-phosphate) by esterifying an acyl-group to the sn-2 position of the glycerol backbone. PA is then transferred to the inner mitochondrial membrane to continue cardiolipin synthesis. Fourth, magnesium-dependent phosphatidate cytidylyltransferase catalyzes the conversion of PA into CDP-diacylglycerol. Fifth, CDP-diacylglycerol--glycerol-3-phosphate 3-phosphatidyltransferase synthesizes phosphatidylglycerophosphate (PGP). Sixth, phosphatidylglycerophosphatase and protein-tyrosine phosphatase dephosphorylates PGP to form phosphatidylglycerol (PG). Last, cardiolipin synthase catalyzes the synthesis of cardiolipin by transferring a phosphatidyl group from a second CDP-diacylglycerol to PG. It requires a divalent metal cation cofactor.

References
PMID 15057822, PMID 22673903, PMID 15489334, PMID 15632090